Geraniol degradation in Escherichia coli 180200
Subsystem of AGORA2 Escherichia coli 180200, a genome-scale metabolic model of Escherichia coli 180200, version 2.01. It holds 4 reactions and 9 genes.

1. geranyl-diphosphate diphosphate-lyase [(3R)-linalool-forming] (GDPDPL)
   Geranyl diphosphate + Water <=> (3R)-Linalool + Diphosphate  (cytosol)
   Genes: WP_000424181.1 or EC180200_RS07190

2. geranial:NAD+ oxidoreductase (GRNLOR)
   Water + Nicotinamide adenine dinucleotide + trans-Citral <=> Geranic acid + 2 proton + Nicotinamide adenine dinucleotide - reduced  (cytosol)
   Genes: EC180200_RS20260 or WP_000799956.1 or WP_001289162.1

3. 3-hydroxy-5-methylhex-4-enoyl-CoA:NAD+ oxidoreductase (HMHOR)
   3-Hydroxy-5-methylhex-4-enoyl-CoA + Nicotinamide adenine dinucleotide <=> 5-Methyl-3-oxo-4-hexenoyl-CoA + proton + Nicotinamide adenine dinucleotide - reduced  (cytosol)
   Genes: EC180200_RS22675 or EC180200_RS14325

4. 3-hydroxy-3-(4-methylpent-3-en-1-yl)glutaryl-CoA acetate-lyase (HMPGCOAAL)
   3-Hydroxy-3-(4-methylpent-3-en-1-yl)glutaryl-CoA <=> 7-Methyl-3-oxo-6-octenoyl-CoA + Acetate  (cytosol)
   Genes: EC180200_RS19385 or WP_000224721.1